One subsystem of Enterobacter-Hormaechei (paromita98/RECONSTRUCTION-OF-GENOME-SCALE-METABOLIC-MODEL), a genome-scale metabolic model of Enterobacter hormaechei: 5 reactions and 2 genes.

- H2O + H+ + Cytidine -> NH3 + Uridine in the cytosol. Cytidine aminohydrolase (EC 3.5.4.5, 3.5.4.14), encoded by NZ_CP035385_1_3177343_3178221.
- Phosphate + Uridine <-> Uracil + Ribose 1-phosphate in the cytosol. Uridine:phosphate alpha-D-ribosyltransferase (EC 2.4.2.3, 2.4.2.2), encoded by NZ_CP035385_1_208290_209048.
- Ribose 1-phosphate + 5-FU <-> Phosphate + 5-Fluorouridine in the cytosol. 5-fluorouridine:phosphate alpha-D-ribosyltransferase (EC 2.4.2.2, 2.4.2.3), no gene assigned.
- H2O + H+ + Deoxycytidine -> NH3 + Deoxyuridine in the cytosol. Deoxycytidine aminohydrolase (EC 3.5.4.5, 3.5.4.14), encoded by NZ_CP035385_1_3177343_3178221.
- H2O + H+ + 5'-Deoxy-5-fluorocytidine -> NH3 + Doxifluridine in the cytosol. 5'-deoxy-5-fluorocytidine aminohydrolase (EC 3.5.4.5, 3.5.4.14), encoded by NZ_CP035385_1_3177343_3178221.

Genes: NZ_CP035385_1_208290_209048, NZ_CP035385_1_3177343_3178221

Subsystem: pyrimidine ribonucleosides degradation